D-Alanine metabolism in Lactobacillus delbrueckii subsp. bulgaricus PB2003/044-T3-4
Subsystem of 784613.4 (emmamglass/ProbioticsAndWomensHealth), a genome-scale metabolic model of Lactobacillus delbrueckii subsp. bulgaricus PB2003/044-T3-4. It holds 3 reactions and 5 genes.
The model file names no subsystems; reactions are grouped by the subsystem or pathway that their identifiers have in BiGG, VMH, KEGG or MetaCyc, so a group may be only a fragment of its pathway.
The model names genes by KEGG entries, such as ldb:Ldb0360. These are probably homologs, not this organism's own genes.

reaction | equation | compartment | EC | gene rule | PMID
ALAR | L-Alanine ⇌ D-Alanine | cytosol | 5.1.1.1 | ldb:Ldb0360 or rrs:RoseRS_2559 | -
D-Alanine:poly(ribitol phosphate) ligase (AMP-forming) | (Ribitol phosphate)n + ATP + D-Alanine ⇌ O-D-Alanyl-poly(ribitol phosphate) + PPi + AMP + H+ | cytosol | 6.1.1.13 | lde:LDBND_1974 or lde:LDBND_1976 | -
ALAALAr | ATP + 2 D-Alanine → Ala-Ala + ADP + Phosphate + H+ | cytosol | 6.3.2.4 | ldl:LBU_0141 | -

Genes: ldb:Ldb0360, rrs:RoseRS_2559, lde:LDBND_1974, lde:LDBND_1976, ldl:LBU_0141